beta-Alanine metabolism - Listeria ivanovii WSLC3009
KEGG pathway liw00410
Organism: Listeria ivanovii WSLC3009 (Prokaryotes > Bacteria > Bacilli > Listeria)
Projected from a reference pathway through KEGG orthologs, so not all of it need apply to this organism.
Only part of this genome's gene assignments is listed here.
Class: Metabolism > Metabolism of other amino acids

[Reactions]
- 3-Oxopropanoate => Acetyl-CoA. 3-Oxopropanoate + CoA + NAD+ <=> Acetyl-CoA + CO2 + NADH + H+ (R00705, EC 1.2.1.18, 1.2.1.27). Catalysed by malonate-semialdehyde dehydrogenase (acetylating) / methylmalonate-semialdehyde dehydrogenase: AX25_01910.
- 3-Oxopropanoate => Acetyl-CoA. 3-Oxopropanoate + CoA + NADP+ <=> Acetyl-CoA + CO2 + NADPH + H+ (R00706, EC 1.2.1.18). Catalysed by malonate-semialdehyde dehydrogenase (acetylating) / methylmalonate-semialdehyde dehydrogenase: AX25_01910.
- beta-Alanine => Pantothenate. ATP + (R)-Pantoate + beta-Alanine <=> AMP + Diphosphate + Pantothenate (R02473, EC 6.3.2.1). Catalysed by pantoate--beta-alanine ligase: AX25_10085.
- L-Aspartate => beta-Alanine. L-Aspartate <=> beta-Alanine + CO2 (R00489, EC 4.1.1.11, 4.1.1.15). Catalysed by aspartate 1-decarboxylase: AX25_10080; glutamate decarboxylase: AX25_12120, AX25_12540.
- 3-Ureidopropionate <=> beta-Alanine. 3-Ureidopropionate + H2O <=> beta-Alanine + CO2 + Ammonia (R00905, EC 3.5.1.6). Catalysed by beta-ureidopropionase / N-carbamoyl-L-amino-acid hydrolase: AX25_02655.
